Reactions with no subsystem in Zea mays (part 3 of 3)
Subsystem of Saha2011- Genome-scale metabolic network of Zea mays (iRS1563) (LucianaMartins26/DielModels), a genome-scale metabolic model of Zea mays. It holds 395 reactions and 211 genes.

395. Material_synthesis_c_Night
   20.461 Potassium Night + 5.641 Cl- Night -> Materials Night  (cytoplasm Night)